# De Novo Triacylglycerol Biosynthesis TG(19:0/a-21:0/i-16:0) (SMP0105281, PW106322)

Organism: Rattus norvegicus
Category: Metabolic

## Description
A triglyceride (TG, triacylglycerol, TAG, or triacylglyceride) is an ester derived from glycerol and three fatty acids. Triglycerides are the main constituents of body fat in humans and other animals, as well as vegetable fat. They are also present in the blood to enable the bidirectional transference of adipose fat and blood glucose from the liver, and are a major component of human skin oils (Wikipedia). De novo biosynthesis of triglycerides is also known as the phosphatidic acid pathway, and it is mainly associated with the liver and adipose tissue. All membrane-localized enzymes are coloured dark green in the image. First, dihydroxyacetone phosphate (or glycerone phosphate) from glycolysis is used by the cytosolic enzyme glycerol-3-phosphate dehydrogenase [NAD(+)] to synthesize sn-glycerol 3-phosphate. Second, the mitochondrial outer membrane enzyme glycerol-3-phosphate acyltransferase esterifies an acyl-group to the sn-1 position of sn-glycerol 3-phosphate to form 1-acyl-sn-glycerol 3-phosphate (lysophosphatidic acid or LPA). The next three steps are localized to the endoplasmic reticulum membrane. The enzyme 1-acyl-sn-glycerol-3-phosphate acyltransferase converts LPA into phosphatidic acid (1,2-diacyl-sn-glycerol 3-phosphate) by esterifying an acyl-group to the sn-2 position of the glycerol backbone. Next, magnesium-dependent phosphatidate phosphatase catalyzes the conversion of phosphatidic acid into diacylglycerol. Last, the enzyme diacylglycerol O-acyltransferase synthesizes triacylglycerol from diacylglycerol and a fatty acyl-CoA.

## Steps
1. NADH + Dihydroxyacetone phosphate + Hydrogen Ion => NAD + Glycerol 3-phosphate; catalyst: Glycerol-3-phosphate dehydrogenase [NAD(+)], cytoplasmic (Gpd1l)
2. Nonadecanoyl-CoA + Glycerol 3-phosphate => Coenzyme A + LPA(19:0/0:0); catalyst: Glycerol-3-phosphate acyltransferase 2, mitochondrial (Gpat2)
3. Transport: LPA(19:0/0:0) [Mitochondrial Outer Membrane] => LPA(19:0/0:0) [Endoplasmic Reticulum Membrane]
4. Anteisoheneicosanoyl-CoA + LPA(19:0/0:0) => Coenzyme A + PA(19:0/a-21:0); catalyst: 1-acylglycerol-3-phosphate O-acyltransferase 1
5. Water + PA(19:0/a-21:0) => DG(19:0/a-21:0/0:0) + Phosphate; catalyst: Lipin 2
6. DG(19:0/a-21:0/0:0) + Isohexadecanoyl-CoA => Coenzyme A + TG(19:0/a-21:0/i-16:0); catalyst: Diacylglycerol O-acyltransferase (Dgat1)

## Linked pathways
Glycolysis via Dihydroxyacetone phosphate

## Proteins
Glycerol-3-phosphate dehydrogenase [NAD(+)] (Gpd1l, D3ZAP9); Glycerol-3-phosphate acyltransferase 2, mitochondrial (Gpat2, D3ZI76); 1-acylglycerol-3-phosphate O-acyltransferase 1; Lipin 2; Diacylglycerol O-acyltransferase 1 (Dgat1, Q9ERM3)

## Metabolites
Anteisoheneicosanoyl-CoA; Coenzyme A; DG(19:0/a-21:0/0:0); Dihydroxyacetone phosphate; Glycerol 3-phosphate; Hydrogen Ion; Isohexadecanoyl-CoA; LPA(19:0/0:0); NAD; NADH; Nonadecanoyl-CoA; PA(19:0/a-21:0); Phosphate; TG(19:0/a-21:0/i-16:0); Water